Fatty acid synthesis in Lactobacillus brevis ATCC 367
Subsystem of AGORA2 Lactobacillus brevis ATCC 367, a genome-scale metabolic model of Lactobacillus brevis ATCC 367, version 2.01. It holds 113 reactions and 6 genes.
Reactions are grouped by the subsystem they have in other AGORA2 strains.

- 2-methylpropionyl-ACP,isobutyryl-ACP + H+ + Malonyl-[acyl-carrier protein] => 4-methyl-3-oxo-pentanoyl-ACP + acyl carrier protein + CO2 in the cytoplasm. 2-methylpropionyl-ACPmalonyl-[acyl-carrier-protein] C-acyltransferase (decarboxylating) (EC 2.3.1.41), encoded by 387344.13.peg.907.
- 4-methyl-3-oxo-pentanoyl-ACP + H+ + NADPH <=> 4-methyl-3-hydroxy-pentanoyl-ACP + NADP+ in the cytoplasm. 4-methyl-3-oxo-pentanoyl-ACPNADP+ oxidoreductase (EC 1.1.1.100), encoded by 387344.13.peg.904.
- 4-methyl-3-hydroxy-pentanoyl-ACP => 4-methyl-trans-pent-2-enoyl-ACP + H2O in the cytoplasm. 4-methyl-3-hydroxy-pentanoyl-ACP hydro-lyase (EC 4.2.1.59), encoded by 387344.13.peg.901 or 387344.13.peg.909.
- 4-methyl-trans-pent-2-enoyl-ACP + H+ + NADH => 4-methyl-pentanoyl-ACP + NAD+ in the cytoplasm. 4-methyl-trans-pent-2-enoyl-ACPNAD+ oxidoreductase (A-specific) (EC 1.3.1.9), encoded by 387344.13.peg.897.
- 4-methyl-pentanoyl-ACP + H+ + Malonyl-[acyl-carrier protein] => 6-methyl-3-oxo-heptanoyl-ACP + acyl carrier protein + CO2 in the cytoplasm. 4-methyl-pentanoyl-ACPmalonyl-[acyl-carrier-protein] C-acyltransferase (decarboxylating) (EC 2.3.1.41), encoded by 387344.13.peg.907.
- 6-methyl-3-oxo-heptanoyl-ACP + H+ + NADPH <=> 6-methyl-3-hydroxy-heptanoyl-ACP + NADP+ in the cytoplasm. 6-methyl-3-oxo-heptanoyl-ACPNADP+ oxidoreductase (EC 1.1.1.100), encoded by 387344.13.peg.904.
- 6-methyl-3-hydroxy-heptanoyl-ACP => 6-methyl-trans-hept-2-enoyl-ACP + H2O in the cytoplasm. 6-methyl-3-hydroxy-heptanoyl-ACP hydro-lyase (EC 4.2.1.59), encoded by 387344.13.peg.901 or 387344.13.peg.909.
- 6-methyl-trans-hept-2-enoyl-ACP + H+ + NADH => 6-methyl-heptanoyl-ACP + NAD+ in the cytoplasm. 6-methyl-trans-hept-2-enoyl-ACPNAD+ oxidoreductase (A-specific) (EC 1.3.1.9), encoded by 387344.13.peg.897.
- 6-methyl-heptanoyl-ACP + H+ + Malonyl-[acyl-carrier protein] => 8-methyl-3-oxo-nonanoyl-ACP + acyl carrier protein + CO2 in the cytoplasm. 6-methyl-heptanoyl-ACPmalonyl-[acyl-carrier-protein] C-acyltransferase (decarboxylating) (EC 2.3.1.41), encoded by 387344.13.peg.907.
- 8-methyl-3-oxo-nonanoyl-ACP + H+ + NADPH <=> 8-methyl-3-hydroxy-nonanoyl-ACP + NADP+ in the cytoplasm. 8-methyl-3-oxo-nonanoyl-ACPNADP+ oxidoreductase (EC 1.1.1.100), encoded by 387344.13.peg.904.
- 8-methyl-3-hydroxy-nonanoyl-ACP => 8-methyl-trans-non-2-enoyl-ACP + H2O in the cytoplasm. 8-methyl-3-hydroxy-nonanoyl-ACP hydro-lyase (EC 4.2.1.59), encoded by 387344.13.peg.901 or 387344.13.peg.909.
- 8-methyl-trans-non-2-enoyl-ACP + H+ + NADH => 8-methyl-nonanoyl-ACP + NAD+ in the cytoplasm. 8-methyl-trans-non-2-enoyl-ACPNAD+ oxidoreductase (A-specific) (EC 1.3.1.9), encoded by 387344.13.peg.897.
- 8-methyl-nonanoyl-ACP + H+ + Malonyl-[acyl-carrier protein] => 10-methyl-3-oxo-undecanoyl-ACP + acyl carrier protein + CO2 in the cytoplasm. 8-methyl-nonanoyl-ACPmalonyl-[acyl-carrier-protein] C-acyltransferase (decarboxylating) (EC 2.3.1.41), encoded by 387344.13.peg.907.
- 10-methyl-3-oxo-undecanoyl-ACP + H+ + NADPH <=> 10-methyl-3-hydroxy-undecanoyl-ACP + NADP+ in the cytoplasm. 10-methyl-3-oxo-undecanoyl-ACPNADP+ oxidoreductase (EC 1.1.1.100), encoded by 387344.13.peg.904.
- 10-methyl-3-hydroxy-undecanoyl-ACP => 10-methyl-trans-undec-2-enoyl-ACP + H2O in the cytoplasm. 10-methyl-3-hydroxy-undecanoyl-ACP hydro-lyase (EC 4.2.1.59), encoded by 387344.13.peg.901 or 387344.13.peg.909.
- 10-methyl-trans-undec-2-enoyl-ACP + H+ + NADH => 10-methyl-undecanoyl-ACP + NAD+ in the cytoplasm. 10-methyl-trans-undec-2-enoyl-ACPNAD+ oxidoreductase (A-specific) (EC 1.3.1.9), encoded by 387344.13.peg.897.
- 10-methyl-undecanoyl-ACP + H+ + Malonyl-[acyl-carrier protein] => 12-methyl-3-oxo-tridecanoyl-ACP + acyl carrier protein + CO2 in the cytoplasm. 10-methyl-undecanoyl-ACPmalonyl-[acyl-carrier-protein] C-acyltransferase (decarboxylating) (EC 2.3.1.41), encoded by 387344.13.peg.907.
- 12-methyl-3-oxo-tridecanoyl-ACP + H+ + NADPH <=> 12-methyl-3-hydroxy-tridecanoyl-ACP + NADP+ in the cytoplasm. 12-methyl-3-oxo-tridecanoyl-ACPNADP+ oxidoreductase (EC 1.1.1.100), encoded by 387344.13.peg.904.
- 12-methyl-3-hydroxy-tridecanoyl-ACP => 12-methyl-trans-tridec-2-enoyl-ACP + H2O in the cytoplasm. 12-methyl-3-hydroxy-tridecanoyl-ACP hydro-lyase (EC 4.2.1.59), encoded by 387344.13.peg.901 or 387344.13.peg.909.
- 12-methyl-trans-tridec-2-enoyl-ACP + H+ + NADH => 12-methyl-tridecanoyl-ACP + NAD+ in the cytoplasm. 12-methyl-trans-tridec-2-enoyl-ACPNAD+ oxidoreductase (A-specific) (EC 1.3.1.9), encoded by 387344.13.peg.897.
- 12-methyl-tridecanoyl-ACP + H+ + Malonyl-[acyl-carrier protein] => 14-methyl-3-oxo-pentadecanoyl-ACP + acyl carrier protein + CO2 in the cytoplasm. 12-methyl-tridecanoyl-ACPmalonyl-[acyl-carrier-protein] C-acyltransferase (decarboxylating) (EC 2.3.1.41), encoded by 387344.13.peg.907.
- 14-methyl-3-oxo-pentadecanoyl-ACP + H+ + NADPH <=> 14-methyl-3-hydroxy-pentadecanoyl-ACP + NADP+ in the cytoplasm. 14-methyl-3-oxo-pentadecanoyl-ACPNADP+ oxidoreductase (EC 1.1.1.100), encoded by 387344.13.peg.904.
- 14-methyl-3-hydroxy-pentadecanoyl-ACP => 14-methyl-trans-pentadec-2-enoyl-ACP + H2O in the cytoplasm. 14-methyl-3-hydroxy-pentadecanoyl-ACP hydro-lyase (EC 4.2.1.59), encoded by 387344.13.peg.901 or 387344.13.peg.909.
- 14-methyl-trans-pentadec-2-enoyl-ACP + H+ + NADH => 14-methyl-pentadecanoyl-ACP + NAD+ in the cytoplasm. 14-methyl-trans-pentadec-2-enoyl-ACPNAD+ oxidoreductase (A-specific) (EC 1.3.1.9), encoded by 387344.13.peg.897.
- 3-methylbutanoyl-ACP,isovaleryl-ACP + H+ + Malonyl-[acyl-carrier protein] => 5-methyl-3-oxo-hexanoyl-ACP + acyl carrier protein + CO2 in the cytoplasm. 3-methylbutanoyl-ACPmalonyl-[acyl-carrier-protein] C-acyltransferase (decarboxylating) (EC 2.3.1.41), encoded by 387344.13.peg.907.
- 5-methyl-3-oxo-hexanoyl-ACP + H+ + NADPH <=> 5-methyl-3-hydroxy-hexanoyl-ACP + NADP+ in the cytoplasm. 5-methyl-3-oxo-hexanoyl-ACPNADP+ oxidoreductase (EC 1.1.1.100), encoded by 387344.13.peg.904.
- 5-methyl-3-hydroxy-hexanoyl-ACP => 5-methyl-trans-hex-2-enoyl-ACP + H2O in the cytoplasm. 5-methyl-3-hydroxy-hexanoyl-ACP hydro-lyase (EC 4.2.1.59), encoded by 387344.13.peg.901 or 387344.13.peg.909.
- 5-methyl-trans-hex-2-enoyl-ACP + H+ + NADH => 5-methyl-hexanoyl-ACP + NAD+ in the cytoplasm. 5-methyl-trans-hex-2-enoyl-ACPNAD+ oxidoreductase (A-specific) (EC 1.3.1.9), encoded by 387344.13.peg.897.
- 5-methyl-hexanoyl-ACP + H+ + Malonyl-[acyl-carrier protein] => 7-methyl-3-oxo-octanoyl-ACP + acyl carrier protein + CO2 in the cytoplasm. 5-methyl-hexanoyl-ACPmalonyl-[acyl-carrier-protein] C-acyltransferase (decarboxylating) (EC 2.3.1.41), encoded by 387344.13.peg.907.
- 7-methyl-3-oxo-octanoyl-ACP + H+ + NADPH <=> 7-methyl-3-hydroxy-octanoyl-ACP + NADP+ in the cytoplasm. 7-methyl-3-oxo-octanoyl-ACPNADP+ oxidoreductase (EC 1.1.1.100), encoded by 387344.13.peg.904.
- 7-methyl-3-hydroxy-octanoyl-ACP => 7-methyl-trans-oct-2-enoyl-ACP + H2O in the cytoplasm. 7-methyl-3-hydroxy-octanoyl-ACP hydro-lyase (EC 4.2.1.59), encoded by 387344.13.peg.901 or 387344.13.peg.909.
- 7-methyl-trans-oct-2-enoyl-ACP + H+ + NADH => 7-methyl-octanoyl-ACP + NAD+ in the cytoplasm. 7-methyl-trans-oct-2-enoyl-ACPNAD+ oxidoreductase (A-specific) (EC 1.3.1.9), encoded by 387344.13.peg.897.
- 7-methyl-octanoyl-ACP + H+ + Malonyl-[acyl-carrier protein] => 9-methyl-3-oxo-decanoyl-ACP + acyl carrier protein + CO2 in the cytoplasm. 7-methyl-octanoyl-ACPmalonyl-[acyl-carrier-protein] C-acyltransferase (decarboxylating) (EC 2.3.1.41), encoded by 387344.13.peg.907.
- 9-methyl-3-oxo-decanoyl-ACP + H+ + NADPH <=> 9-methyl-3-hydroxy-decanoyl-ACP + NADP+ in the cytoplasm. 9-methyl-3-oxo-decanoyl-ACPNADP+ oxidoreductase (EC 1.1.1.100), encoded by 387344.13.peg.904.
- 9-methyl-3-hydroxy-decanoyl-ACP => 9-methyl-trans-dec-2-enoyl-ACP + H2O in the cytoplasm. 9-methyl-3-hydroxy-decanoyl-ACP hydro-lyase (EC 4.2.1.59), encoded by 387344.13.peg.901 or 387344.13.peg.909.
- 9-methyl-trans-dec-2-enoyl-ACP + H+ + NADH => 9-methyl-decanoyl-ACP + NAD+ in the cytoplasm. 9-methyl-trans-dec-2-enoyl-ACPNAD+ oxidoreductase (A-specific) (EC 1.3.1.9), encoded by 387344.13.peg.897.
- 9-methyl-decanoyl-ACP + H+ + Malonyl-[acyl-carrier protein] => 11-methyl-3-oxo-dodecanoyl-ACP + acyl carrier protein + CO2 in the cytoplasm. 9-methyl-decanoyl-ACPmalonyl-[acyl-carrier-protein] C-acyltransferase (decarboxylating) (EC 2.3.1.41), encoded by 387344.13.peg.907.
- 11-methyl-3-oxo-dodecanoyl-ACP + H+ + NADPH <=> 11-methyl-3-hydroxy-dodecanoyl-ACP + NADP+ in the cytoplasm. 11-methyl-3-oxo-dodecanoyl-ACPNADP+ oxidoreductase (EC 1.1.1.100), encoded by 387344.13.peg.904.
- 11-methyl-3-hydroxy-dodecanoyl-ACP => 11-methyl-trans-dodec-2-enoyl-ACP + H2O in the cytoplasm. 11-methyl-3-hydroxy-dodecanoyl-ACP hydro-lyase (EC 4.2.1.59), encoded by 387344.13.peg.901 or 387344.13.peg.909.
- 11-methyl-trans-dodec-2-enoyl-ACP + H+ + NADH => 11-methyl-dodecanoyl-ACP + NAD+ in the cytoplasm. 11-methyl-trans-dodec-2-enoyl-ACPNAD+ oxidoreductase (A-specific) (EC 1.3.1.9), encoded by 387344.13.peg.897.
- 11-methyl-dodecanoyl-ACP + H+ + Malonyl-[acyl-carrier protein] => 13-methyl-3-oxo-tetra-decanoyl-ACP + acyl carrier protein + CO2 in the cytoplasm. 11-methyl-dodecanoyl-ACPmalonyl-[acyl-carrier-protein] C-acyltransferase (decarboxylating) (EC 2.3.1.41), encoded by 387344.13.peg.907.
- 13-methyl-3-oxo-tetra-decanoyl-ACP + H+ + NADPH <=> 13-methyl-3-hydroxy-tetra-decanoyl-ACP + NADP+ in the cytoplasm. 13-methyl-3-oxo-tetra-decanoyl-ACPNADP+ oxidoreductase (EC 1.1.1.100), encoded by 387344.13.peg.904.
- 13-methyl-3-hydroxy-tetra-decanoyl-ACP => 13-methyl-trans-tetra-dec-2-enoyl-ACP + H2O in the cytoplasm. 13-methyl-3-hydroxy-tetra-decanoyl-ACP hydro-lyase (EC 4.2.1.59), encoded by 387344.13.peg.901 or 387344.13.peg.909.
- 13-methyl-trans-tetra-dec-2-enoyl-ACP + H+ + NADH => 13-methyl-tetra-decanoyl-ACP + NAD+ in the cytoplasm. 13-methyl-trans-tetra-dec-2-enoyl-ACPNAD+ oxidoreductase (A-specific) (EC 1.3.1.9), encoded by 387344.13.peg.897.
- 13-methyl-tetra-decanoyl-ACP + H+ + Malonyl-[acyl-carrier protein] => 15-methyl-3-oxo-hexa-decanoyl-ACP + acyl carrier protein + CO2 in the cytoplasm. 13-methyl-tetra-decanoyl-ACPmalonyl-[acyl-carrier-protein] C-acyltransferase (decarboxylating) (EC 2.3.1.41), encoded by 387344.13.peg.907.
- 15-methyl-3-oxo-hexa-decanoyl-ACP + H+ + NADPH <=> 15-methyl-3-hydroxy-hexa-decanoyl-ACP + NADP+ in the cytoplasm. 15-methyl-3-oxo-hexa-decanoyl-ACPNADP+ oxidoreductase (EC 1.1.1.100), encoded by 387344.13.peg.904.
- 15-methyl-3-hydroxy-hexa-decanoyl-ACP => 15-methyl-trans-hexa-dec-2-enoyl-ACP + H2O in the cytoplasm. 15-methyl-3-hydroxy-hexa-decanoyl-ACP hydro-lyase (EC 4.2.1.59), encoded by 387344.13.peg.901 or 387344.13.peg.909.
- 15-methyl-trans-hexa-dec-2-enoyl-ACP + H+ + NADH => 15-methyl-hexa-decanoyl-ACP + NAD+ in the cytoplasm. 15-methyl-trans-hexa-dec-2-enoyl-ACPNAD+ oxidoreductase (A-specific) (EC 1.3.1.9), encoded by 387344.13.peg.897.
- 2-methylbutanoyl-ACP,2-methylbutyryl-ACP + H+ + Malonyl-[acyl-carrier protein] => 4-methyl-3-oxo-hexanoyl-ACP + acyl carrier protein + CO2 in the cytoplasm. 4-methyl-3-oxo-hexanoyl-ACPmalonyl-[acyl-carrier-protein] C-acyltransferase (decarboxylating) (EC 2.3.1.41), encoded by 387344.13.peg.907.
- 4-methyl-3-oxo-hexanoyl-ACP + H+ + NADPH <=> 4-methyl-3-hydroxy-hexanoyl-ACP + NADP+ in the cytoplasm. 4-methyl-3-oxo-hexanoyl-ACPNADP+ oxidoreductase (EC 1.1.1.100), encoded by 387344.13.peg.904.
- 4-methyl-3-hydroxy-hexanoyl-ACP => 4-methyl-trans-hex-2-enoyl-ACP + H2O in the cytoplasm. 4-methyl-3-hydroxy-hexanoyl-ACP hydro-lyase (EC 4.2.1.59), encoded by 387344.13.peg.901 or 387344.13.peg.909.
- 4-methyl-trans-hex-2-enoyl-ACP + H+ + NADH => 4-methyl-hexanoyl-ACP + NAD+ in the cytoplasm. 4-methyl-trans-hex-2-enoyl-ACPNAD+ oxidoreductase (A-specific) (EC 1.3.1.9), encoded by 387344.13.peg.897.
- 4-methyl-hexanoyl-ACP + H+ + Malonyl-[acyl-carrier protein] => 6-methyl-3-oxo-octanoyl-ACP + acyl carrier protein + CO2 in the cytoplasm. 4-methyl-hexanoyl-ACPmalonyl-[acyl-carrier-protein] C-acyltransferase (decarboxylating) (EC 2.3.1.41), encoded by 387344.13.peg.907.
- 6-methyl-3-oxo-octanoyl-ACP + H+ + NADPH <=> 6-methyl-3-hydroxy-octanoyl-ACP + NADP+ in the cytoplasm. 6-methyl-3-oxo-octanoyl-ACPNADP+ oxidoreductase (EC 1.1.1.100), encoded by 387344.13.peg.904.
- 6-methyl-3-hydroxy-octanoyl-ACP => 6-methyl-trans-oct-2-enoyl-ACP + H2O in the cytoplasm. 6-methyl-3-hydroxy-octanoyl-ACP hydro-lyase (EC 4.2.1.59), encoded by 387344.13.peg.901 or 387344.13.peg.909.
- 6-methyl-trans-oct-2-enoyl-ACP + H+ + NADH => 6-methyl-octanoyl-ACP + NAD+ in the cytoplasm. 6-methyl-trans-oct-2-enoyl-ACPNAD+ oxidoreductase (A-specific) (EC 1.3.1.9), encoded by 387344.13.peg.897.
- 6-methyl-octanoyl-ACP + H+ + Malonyl-[acyl-carrier protein] => 8-methyl-3-oxo-decanoyl-ACP + acyl carrier protein + CO2 in the cytoplasm. 6-methyl-octanoyl-ACPmalonyl-[acyl-carrier-protein] C-acyltransferase (decarboxylating) (EC 2.3.1.41), encoded by 387344.13.peg.907.
- 8-methyl-3-oxo-decanoyl-ACP + H+ + NADPH <=> 8-methyl-3-hydroxy-decanoyl-ACP + NADP+ in the cytoplasm. 8-methyl-3-oxo-decanoyl-ACPNADP+ oxidoreductase (EC 1.1.1.100), encoded by 387344.13.peg.904.
- 8-methyl-3-hydroxy-decanoyl-ACP => 8-methyl-trans-dec-2-enoyl-ACP + H2O in the cytoplasm. 8-methyl-3-hydroxy-decanoyl-ACP hydro-lyase (EC 4.2.1.59), encoded by 387344.13.peg.901 or 387344.13.peg.909.
- 8-methyl-trans-dec-2-enoyl-ACP + H+ + NADH => 8-methyl-decanoyl-ACP + NAD+ in the cytoplasm. 8-methyl-trans-dec-2-enoyl-ACPNAD+ oxidoreductase (A-specific) (EC 1.3.1.9), encoded by 387344.13.peg.897.
- 8-methyl-decanoyl-ACP + H+ + Malonyl-[acyl-carrier protein] => 10-methyl-3-oxo-dodecanoyl-ACP + acyl carrier protein + CO2 in the cytoplasm. 8-methyl-decanoyl-ACPmalonyl-[acyl-carrier-protein] C-acyltransferase (decarboxylating) (EC 2.3.1.41), encoded by 387344.13.peg.907.
- 10-methyl-3-oxo-dodecanoyl-ACP + H+ + NADPH <=> 10-methyl-3-hydroxy-dodecanoyl-ACP + NADP+ in the cytoplasm. 10-methyl-3-oxo-dodecanoyl-ACPNADP+ oxidoreductase (EC 1.1.1.100), encoded by 387344.13.peg.904.
- 10-methyl-3-hydroxy-dodecanoyl-ACP => 10-methyl-trans-dodec-2-enoyl-ACP + H2O in the cytoplasm. 10-methyl-3-hydroxy-dodecanoyl-ACP hydro-lyase (EC 4.2.1.59), encoded by 387344.13.peg.901 or 387344.13.peg.909.
- 10-methyl-trans-dodec-2-enoyl-ACP + H+ + NADH => 10-methyl-dodecanoyl-ACP + NAD+ in the cytoplasm. 10-methyl-trans-dodec-2-enoyl-ACPNAD+ oxidoreductase (A-specific) (EC 1.3.1.9), encoded by 387344.13.peg.897.
- 10-methyl-dodecanoyl-ACP + H+ + Malonyl-[acyl-carrier protein] => 12-methyl-3-oxo-tetra-decanoyl-ACP + acyl carrier protein + CO2 in the cytoplasm. 10-methyl-dodecanoyl-ACPmalonyl-[acyl-carrier-protein] C-acyltransferase (decarboxylating) (EC 2.3.1.41), encoded by 387344.13.peg.907.
- 12-methyl-3-oxo-tetra-decanoyl-ACP + H+ + NADPH <=> 12-methyl-3-hydroxy-tetra-decanoyl-ACP + NADP+ in the cytoplasm. 12-methyl-3-oxo-tetra-decanoyl-ACPNADP+ oxidoreductase (EC 1.1.1.100), encoded by 387344.13.peg.904.
- 12-methyl-3-hydroxy-tetra-decanoyl-ACP => 12-methyl-trans-tetra-dec-2-enoyl-ACP + H2O in the cytoplasm. 12-methyl-3-hydroxy-tetra-decanoyl-ACP hydro-lyase (EC 4.2.1.59), encoded by 387344.13.peg.901 or 387344.13.peg.909.
- 12-methyl-trans-tetra-dec-2-enoyl-ACP + H+ + NADH => 12-methyl-tetra-decanoyl-ACP + NAD+ in the cytoplasm. 12-methyl-trans-tetra-dec-2-enoyl-ACPNAD+ oxidoreductase (A-specific) (EC 1.3.1.9), encoded by 387344.13.peg.897.
- 12-methyl-tetra-decanoyl-ACP + H+ + Malonyl-[acyl-carrier protein] => 14-methyl-3-oxo-hexa-decanoyl-ACP + acyl carrier protein + CO2 in the cytoplasm. 12-methyl-tetra-decanoyl-ACPmalonyl-[acyl-carrier-protein] C-acyltransferase (decarboxylating) (EC 2.3.1.41), encoded by 387344.13.peg.907.
- 14-methyl-3-oxo-hexa-decanoyl-ACP + H+ + NADPH <=> 14-methyl-3-hydroxy-hexa-decanoyl-ACP + NADP+ in the cytoplasm. 14-methyl-3-oxo-hexa-decanoyl-ACPNADP+ oxidoreductase (EC 1.1.1.100), encoded by 387344.13.peg.904.
- 14-methyl-3-hydroxy-hexa-decanoyl-ACP => 14-methyl-trans-hexa-dec-2-enoyl-ACP + H2O in the cytoplasm. 14-methyl-3-hydroxy-hexa-decanoyl-ACP hydro-lyase (EC 4.2.1.59), encoded by 387344.13.peg.901 or 387344.13.peg.909.
- 14-methyl-trans-hexa-dec-2-enoyl-ACP + H+ + NADH => 14-methyl-hexa-decanoyl-ACP + NAD+ in the cytoplasm. 14-methyl-trans-hexa-dec-2-enoyl-ACPNAD+ oxidoreductase (A-specific) (EC 1.3.1.9), encoded by 387344.13.peg.897.
- Acetoacetyl-CoA + H+ + NADH <=> (S)-3-hydroxybutanoyl-CoA(4-) + NAD+ in the cytoplasm. 3-hydroxyacyl-CoA dehydrogenase (acetoacetyl-CoA) (EC 1.1.1.35), encoded by 387344.13.peg.575.
- 3-Oxohexanoyl-CoA + H+ + NADH <=> (S)-3-Hydroxyhexanoyl-CoA + NAD+ in the cytoplasm. 3-hydroxyacyl-CoA dehydrogenase (3-oxohexanoyl-CoA) (EC 1.1.1.35), encoded by 387344.13.peg.575.
- 3-Oxooctanoyl-CoA + H+ + NADH <=> (S)-3-Hydroxyoctanoyl-CoA + NAD+ in the cytoplasm. 3-hydroxyacyl-CoA dehydrogenase (3-oxooctanoyl-CoA) (EC 1.1.1.35), encoded by 387344.13.peg.575.
- 3-Oxodecanoyl-CoA + H+ + NADH <=> (S)-3-Hydroxydecanoyl-CoA + NAD+ in the cytoplasm. 3-hydroxyacyl-CoA dehydrogenase (3-oxodecanoyl-CoA) (EC 1.1.1.35), encoded by 387344.13.peg.575.
- 3-Oxododecanoyl-CoA + H+ + NADH <=> (S)-3-Hydroxydodecanoyl-CoA + NAD+ in the cytoplasm. 3-hydroxyacyl-CoA dehydrogenase (3-oxododecanoyl-CoA) (EC 1.1.1.35), encoded by 387344.13.peg.575.
- 3-Oxotetradecanoyl-CoA + H+ + NADH <=> (S)-3-Hydroxytetradecanoyl-CoA + NAD+ in the cytoplasm. 3-hydroxyacyl-CoA dehydrogenase (3-oxotetradecanoyl-CoA) (EC 1.1.1.35), encoded by 387344.13.peg.575.
- 3-oxopalmitoyl-CoA(4-) + H+ + NADH <=> (S)-3-Hydroxyhexadecanoyl-CoA + NAD+ in the cytoplasm. 3-hydroxyacyl-CoA dehydrogenase (3-oxohexadecanoyl-CoA) (EC 1.1.1.35), encoded by 387344.13.peg.575.
- (2S,3S)-3-hydroxy-2-methylbutanoyl-CoA(4-) + NAD+ <=> 2-methylacetoacetyl-CoA(4-) + H+ + NADH in the cytoplasm. 3-hydroxyacyl-CoA dehydrogenase (2-Methylacetoacetyl-CoA) (EC 1.1.1.35), encoded by 387344.13.peg.575.
- (3S)-3-Hydroxyadipyl-CoA + NAD+ => H+ + NADH + 3-Oxoadipyl-CoA in the cytoplasm. 3-hydroxyadipyl-CoA dehydrogenase (NADH) (EC 1.1.1.35), encoded by 387344.13.peg.575.
- Acetyl-ACP + H+ + Malonyl-[acyl-carrier protein] => acyl carrier protein + Acetoacetyl-ACP + CO2 in the cytoplasm. beta-ketoacyl-ACP synthase (EC 2.3.1.41), encoded by 387344.13.peg.907.
- Acetoacetyl-ACP + H+ + NADPH <=> (3R)-3-Hydroxyacyl-[acyl-carrier protein] + NADP+ in the cytoplasm. 3-oxoacyl-[acyl-carrier-protein] reductase (n-C4:0) (EC 1.1.1.100), encoded by 387344.13.peg.904.
- (3R)-3-Hydroxyacyl-[acyl-carrier protein] => But-2-enoyl-[acyl-carrier protein] + H2O in the cytoplasm. 3-hydroxyacyl-[acyl-carrier-protein] dehydratase (n-C4:0) (EC 4.2.1.59), encoded by 387344.13.peg.901 or 387344.13.peg.909.
- But-2-enoyl-[acyl-carrier protein] + H+ + NADH => Butyryl-ACP (n-C4:0ACP) + NAD+ in the cytoplasm. enoyl-[acyl-carrier-protein] reductase (NADH) (n-C4:0) (EC 1.3.1.9), encoded by 387344.13.peg.897.
- Butyryl-ACP (n-C4:0ACP) + H+ + Malonyl-[acyl-carrier protein] => 3-Oxohexanoyl-[acyl-carrier protein] + acyl carrier protein + CO2 in the cytoplasm. 3-oxoacyl-[acyl-carrier-protein] synthase (n-C6:0) (EC 2.3.1.41), encoded by 387344.13.peg.907.
- 3-Oxohexanoyl-[acyl-carrier protein] + H+ + NADPH <=> (R)-3-Hydroxyhexanoyl-[acyl-carrier protein] + NADP+ in the cytoplasm. 3-oxoacyl-[acyl-carrier-protein] reductase (n-C6:0) (EC 1.1.1.100), encoded by 387344.13.peg.904.
- (R)-3-Hydroxyhexanoyl-[acyl-carrier protein] => H2O + trans-Hex-2-enoyl-[acyl-carrier protein] in the cytoplasm. 3-hydroxyacyl-[acyl-carrier-protein] dehydratase (n-C6:0) (EC 4.2.1.59), encoded by 387344.13.peg.901 or 387344.13.peg.909.
- H+ + NADH + trans-Hex-2-enoyl-[acyl-carrier protein] => Hexanoyl-ACP (n-C6:0ACP) + NAD+ in the cytoplasm. enoyl-[acyl-carrier-protein] reductase (NADH) (n-C6:0) (EC 1.3.1.9), encoded by 387344.13.peg.897.
- H+ + Hexanoyl-ACP (n-C6:0ACP) + Malonyl-[acyl-carrier protein] => 3-Oxooctanoyl-[acyl-carrier protein] + acyl carrier protein + CO2 in the cytoplasm. 3-oxoacyl-[acyl-carrier-protein] synthase (n-C8:0) (EC 2.3.1.41), encoded by 387344.13.peg.907.
- 3-Oxooctanoyl-[acyl-carrier protein] + H+ + NADPH <=> (R)-3-Hydroxyoctanoyl-[acyl-carrier protein] + NADP+ in the cytoplasm. 3-oxoacyl-[acyl-carrier-protein] reductase (n-C8:0) (EC 1.1.1.100), encoded by 387344.13.peg.904.
- (R)-3-Hydroxyoctanoyl-[acyl-carrier protein] => H2O + trans-Oct-2-enoyl-[acyl-carrier protein] in the cytoplasm. 3-hydroxyacyl-[acyl-carrier-protein] dehydratase (n-C8:0) (EC 4.2.1.59), encoded by 387344.13.peg.901 or 387344.13.peg.909.
- H+ + NADH + trans-Oct-2-enoyl-[acyl-carrier protein] => NAD+ + Octanoyl-ACP (n-C8:0ACP) in the cytoplasm. enoyl-[acyl-carrier-protein] reductase (NADH) (n-C8:0) (EC 1.3.1.9), encoded by 387344.13.peg.897.
- H+ + Malonyl-[acyl-carrier protein] + Octanoyl-ACP (n-C8:0ACP) => 3-Oxodecanoyl-[acyl-carrier protein] + acyl carrier protein + CO2 in the cytoplasm. 3-oxoacyl-[acyl-carrier-protein] synthase (n-C10:0) (EC 2.3.1.41), encoded by 387344.13.peg.907.
- 3-Oxodecanoyl-[acyl-carrier protein] + H+ + NADPH <=> (R)-3-Hydroxydecanoyl-[acyl-carrier protein] + NADP+ in the cytoplasm. 3-oxoacyl-[acyl-carrier-protein] reductase (n-C10:0) (EC 1.1.1.100), encoded by 387344.13.peg.904.
- (R)-3-Hydroxydecanoyl-[acyl-carrier protein] => H2O + trans-Dec-2-enoyl-[acyl-carrier protein] in the cytoplasm. 3-hydroxyacyl-[acyl-carrier-protein] dehydratase (n-C10:0) (EC 4.2.1.59), encoded by 387344.13.peg.901 or 387344.13.peg.909.
- H+ + NADH + trans-Dec-2-enoyl-[acyl-carrier protein] => Decanoyl-ACP (n-C10:0ACP) + NAD+ in the cytoplasm. enoyl-[acyl-carrier-protein] reductase (NADH) (n-C10:0) (EC 1.3.1.9), encoded by 387344.13.peg.897.
- Decanoyl-ACP (n-C10:0ACP) + H+ + Malonyl-[acyl-carrier protein] => 3-Oxododecanoyl-[acyl-carrier protein] + acyl carrier protein + CO2 in the cytoplasm. 3-oxoacyl-[acyl-carrier-protein] synthase (n-C12:0) (EC 2.3.1.41), encoded by 387344.13.peg.907.
- 3-Oxododecanoyl-[acyl-carrier protein] + H+ + NADPH <=> (R)-3-Hydroxydodecanoyl-[acyl-carrier protein] + NADP+ in the cytoplasm. 3-oxoacyl-[acyl-carrier-protein] reductase (n-C12:0) (EC 1.1.1.100), encoded by 387344.13.peg.904.
- (R)-3-Hydroxydodecanoyl-[acyl-carrier protein] => H2O + trans-Dodec-2-enoyl-[acyl-carrier protein] in the cytoplasm. 3-hydroxyacyl-[acyl-carrier-protein] dehydratase (n-C12:0) (EC 4.2.1.59), encoded by 387344.13.peg.901 or 387344.13.peg.909.
- H+ + NADH + trans-Dodec-2-enoyl-[acyl-carrier protein] => Dodecanoyl-ACP (n-C12:0ACP) + NAD+ in the cytoplasm. enoyl-[acyl-carrier-protein] reductase (NADH) (n-C12:0) (EC 1.3.1.9), encoded by 387344.13.peg.897.
- Dodecanoyl-ACP (n-C12:0ACP) + H+ + Malonyl-[acyl-carrier protein] => 3-Oxotetradecanoyl-[acyl-carrier protein] + acyl carrier protein + CO2 in the cytoplasm. 3-oxoacyl-[acyl-carrier-protein] synthase (n-C14:0) (EC 2.3.1.41), encoded by 387344.13.peg.907.
- 3-Oxotetradecanoyl-[acyl-carrier protein] + H+ + NADPH <=> (R)-3-Hydroxytetradecanoyl-[acyl-carrier protein] + NADP+ in the cytoplasm. 3-oxoacyl-[acyl-carrier-protein] reductase (n-C14:0) (EC 1.1.1.100), encoded by 387344.13.peg.904.
- (R)-3-Hydroxytetradecanoyl-[acyl-carrier protein] => H2O + trans-Tetradec-2-enoyl-[acyl-carrier protein] in the cytoplasm. 3-hydroxyacyl-[acyl-carrier-protein] dehydratase (n-C14:0) (EC 4.2.1.59), encoded by 387344.13.peg.901 or 387344.13.peg.909.
- H+ + NADH + trans-Tetradec-2-enoyl-[acyl-carrier protein] => Myristoyl-ACP (n-C14:0ACP) + NAD+ in the cytoplasm. enoyl-[acyl-carrier-protein] reductase (NADH) (n-C14:0) (EC 1.3.1.9), encoded by 387344.13.peg.897.
- H+ + Malonyl-[acyl-carrier protein] + Myristoyl-ACP (n-C14:0ACP) => 3-Oxohexadecanoyl-[acyl-carrier protein] + acyl carrier protein + CO2 in the cytoplasm. 3-oxoacyl-[acyl-carrier-protein] synthase (n-C16:0) (EC 2.3.1.41), encoded by 387344.13.peg.907.
- 3-Oxohexadecanoyl-[acyl-carrier protein] + H+ + NADPH <=> R-3-hydroxypalmitoyl-[acyl-carrier protein] + NADP+ in the cytoplasm. 3-oxoacyl-[acyl-carrier-protein] reductase (n-C16:0) (EC 1.1.1.100), encoded by 387344.13.peg.904.
- R-3-hydroxypalmitoyl-[acyl-carrier protein] => H2O + trans-Hexadec-2-enoyl-[acyl-carrier protein] in the cytoplasm. 3-hydroxyacyl-[acyl-carrier-protein] dehydratase (n-C16:0) (EC 4.2.1.59), encoded by 387344.13.peg.901 or 387344.13.peg.909.
- H+ + NADH + trans-Hexadec-2-enoyl-[acyl-carrier protein] => NAD+ + Palmitoyl-ACP (n-C16:0ACP) in the cytoplasm. enoyl-[acyl-carrier-protein] reductase (NADH) (n-C16:0) (EC 1.3.1.9), encoded by 387344.13.peg.897.
- H+ + Malonyl-[acyl-carrier protein] + Palmitoyl-ACP (n-C16:0ACP) => 3-Oxooctadecanoyl-[acyl-carrier protein] + acyl carrier protein + CO2 in the cytoplasm. 3-oxoacyl-[acyl-carrier-protein] synthase (n-C18:0) (EC 2.3.1.41), encoded by 387344.13.peg.907.
- 3-Oxooctadecanoyl-[acyl-carrier protein] + H+ + NADPH <=> (R)-3-Hydroxyoctadecanoyl-[acyl-carrier protein] + NADP+ in the cytoplasm. 3-oxoacyl-[acyl-carrier-protein] reductase (n-C18:0) (EC 1.1.1.100), encoded by 387344.13.peg.904.
- (R)-3-Hydroxyoctadecanoyl-[acyl-carrier protein] => H2O + trans-octadec-2-enoyl-[acyl-carrier protein] in the cytoplasm. 3-hydroxyacyl-[acyl-carrier-protein] dehydratase (n-C18:0) (EC 4.2.1.59), encoded by 387344.13.peg.901 or 387344.13.peg.909.
- H+ + NADH + trans-octadec-2-enoyl-[acyl-carrier protein] => NAD+ + Octadecanoyl-ACP (n-C18:0ACP) in the cytoplasm. enoyl-[acyl-carrier-protein] reductase (NADH) (n-C18:0) (EC 1.3.1.9), encoded by 387344.13.peg.897.